One subsystem of 211880.31 (emmamglass/PATHGENN), a genome-scale metabolic model of Leptospira interrogans serovar Canicola: 4 reactions and 8 genes.
The model file names no subsystems; reactions are grouped by the subsystem or pathway that their identifiers have in BiGG, VMH, KEGG or MetaCyc, so a group may be only a fragment of its pathway.
Gene identifiers with a prefix, such as din:Selin_2041, appear to be sequence matches in KEGG and can belong to other species.

1. 4-Hydroxybenzoate Carboxy-Lyase (Phenol-Forming), EC 4.1.1.61
   4-Hydroxybenzoate + H+ → Phenol + CO2  (cytosol)
   Genes: din:Selin_2041 or lis:LIL_11734 or lil:LA_2335

2. Acylamide aminohydrolase, EC 3.5.1.4
   Benzamide + H2O → Benzoate + NH3  (cytosol)
   Genes: lil:LA_1333 or lagg:B0E33_10030 or fbt:D770_25305

3. Benzoyl phosphate phosphohydrolase, EC 3.6.1.7
   Benzoyl phosphate + H2O → Phosphate + H+ + Benzoate  (cytosol)
   Genes: lil:LA_3975

4. 4-Nitrophenylphosphatase, EC 3.1.3.1, 3.1.3.2, 3.1.3.41
   4-Nitrophenyl phosphate + H2O ⇌ PNP + Phosphate  (cytosol)
   Genes: got:AXE85_03695

Subsystem: Aminobenzoate degradation